# Cardiolipin Biosynthesis CL(8:0/18:0/23:0/25:0) (SMP0239496)

Organism: Homo sapiens
Category: Metabolite Pathway / Metabolic

## Summary
Cardiolipin (CL) is an important component of the inner mitochondrial membrane where it constitutes about 20% of the total lipid composition. It is essential for the optimal function of numerous enzymes that are involved in mitochondrial energy metabolism (Wikipedia). Cardiolipin biosynthesis occurs mainly in the mitochondria, but there also exists an alternative synthesis route for CDP-diacylglycerol that takes place in the endoplasmic reticulum. This second route may supplement this pathway. All membrane-localized enzymes are coloured dark green in the image. First, dihydroxyacetone phosphate (or glycerone phosphate) from glycolysis is used by the cytosolic enzyme glycerol-3-phosphate dehydrogenase [NAD(+)] to synthesize sn-glycerol 3-phosphate. Second, the mitochondrial outer membrane enzyme glycerol-3-phosphate acyltransferase esterifies an acyl-group to the sn-1 position of sn-glycerol 3-phosphate to form 1-acyl-sn-glycerol 3-phosphate (lysophosphatidic acid or LPA). Third, the enzyme 1-acyl-sn-glycerol-3-phosphate acyltransferase converts LPA into phosphatidic acid (PA or 1,2-diacyl-sn-glycerol 3-phosphate) by esterifying an acyl-group to the sn-2 position of the glycerol backbone. PA is then transferred to the inner mitochondrial membrane to continue cardiolipin synthesis. Fourth, magnesium-dependent phosphatidate cytidylyltransferase catalyzes the conversion of PA into CDP-diacylglycerol. Fifth, CDP-diacylglycerol--glycerol-3-phosphate 3-phosphatidyltransferase synthesizes phosphatidylglycerophosphate (PGP). Sixth, phosphatidylglycerophosphatase and protein-tyrosine phosphatase dephosphorylates PGP to form phosphatidylglycerol (PG). Last, cardiolipin synthase catalyzes the synthesis of cardiolipin by transferring a phosphatidyl group from a second CDP-diacylglycerol to PG. It requires a divalent metal cation cofactor.

## Reactions among these elements
1. Dihydroxyacetone phosphate + NADH => Glycerol 3-phosphate + NAD; enzyme: Glycerol-3-phosphate dehydrogenase [NAD(+)], cytoplasmic (GPD1)
2. Octanoyl-CoA + Glycerol 3-phosphate => Coenzyme A + LysoPA(8:0/0:0); enzyme: Glycerol-3-phosphate acyltransferase (GPAM)
3. LysoPA(8:0/0:0) + Stearoyl-CoA => Coenzyme A + PA(8:0/18:0); enzyme: 1-Acyl-sn-glycerol-3-phosphate acyltransferase epsilon

## Proteins
Glycerol-3-phosphate dehydrogenase [NAD(+)], cytoplasmic (GPD1, P21695); 1-Acyl-sn-glycerol-3-phosphate acyltransferase epsilon (AGPAT5, Q9NUQ2); Phosphatidate cytidylyltransferase 2 (CDS2, O95674); CDP-diacylglycerol--glycerol-3-phosphate 3-phosphatidyltransferase, mitochondrial (PGS1, Q32NB8); Phosphatidylglycerophosphatase and protein-tyrosine phosphatase 1 (PTPMT1, Q8WUK0); Cardiolipin synthase (CRLS1, Q9UJA2); Glycerol-3-phosphate acyltransferase

## Genes in the diagram
GPAM

## Metabolites
Coenzyme A; Cytidine monophosphate; Cytidine triphosphate; Dihydroxyacetone phosphate; Glycerol 3-phosphate; Hydrogen Ion; LysoPA(8:0/0:0); NAD; NADH; Octanoyl-CoA; PA(8:0/18:0); PG(16:0/16:0); Phosphate; Pyrophosphate; Stearoyl-CoA; Water

## References
PMID 16678169, PMID 21173190, PMID 22409430, PMID 18238778, PMID 16460752, PMID 24549054, PMID 7772607, PMID 14702039, PMID 17974005